One subsystem of 2702.495 (emmamglass/bacterialvaginosis_interactions), a genome-scale metabolic model of Gardnerella vaginalis: 56 reactions and 55 genes.
The model file names no subsystems; reactions are grouped by the subsystem or pathway that their identifiers have in BiGG, VMH, KEGG or MetaCyc, so a group may be only a fragment of its pathway.
The model names genes by KEGG entries, such as pmob:HG718_01310. These are probably homologs, not this organism's own genes.

1. Sulfate Adenylyltransferase, EC 2.7.7.4
   PPi + APS → ATP + Sulfate  (cytosol)
   Genes: pmob:HG718_01310 or abq:ABAZ39_06030 or bsym:CIT39_26695 or gak:X907_0578 or azt:TSH58p_03810

2. Adenylylsulfate Kinase, EC 2.7.1.25
   ATP + APS ⇌ 3-phosphoadenylylsulfate + ADP + H+  (cytosol)
   Genes: pmob:HG718_01310 or abq:ABAZ39_06030 or bsym:CIT39_26695 or gak:X907_0578 or azt:TSH58p_03810

3. Adenylate Cyclase, Nucleus, EC 4.6.1.1
   ATP → cAMP + PPi + H+  (cytosol)
   Genes: arp:NIES39_A07050 or aba:Acid345_2395 or ter:Tery_3412 or same:SAMCFNEI73_pA0217 or rhl:LPU83_pLPU83d0820

4. Guanylate Cyclase, Nucleus, EC 4.6.1.1, 4.6.1.2
   GTP → cGMP + PPi + H+  (cytosol)
   Genes: arp:NIES39_A07050 or aba:Acid345_2395 or ter:Tery_3412 or same:SAMCFNEI73_pA0217 or rhl:LPU83_pLPU83d0820

5. 1-(5'-Phosphoribosyl)-5-Amino-4-Imidazolecarboxamide:Pyrophosphate Phosphoribosyltransferase, EC 2.4.2.7
   5-Amino-4-imidazolecarboxyamide + PRPP → AICAR + PPi + H+  (cytosol)
   Genes: syf:Synpcc7942_2454 or gva:HMPREF0424_0834

6. 10-Formyltetrahydrofolate:5'-phosphoribosyl-5-amino-4-, EC 2.1.2.3
   10-Formyltetrahydrofolate + AICAR ⇌ FAICAR + Tetrahydrofolate  (cytosol)
   Genes: gva:HMPREF0424_0832

7. Phosphoribosylglycinamide Formyltransferase, EC 2.1.2.2
   10-Formyltetrahydrofolate + GAR ⇌ H+ + Tetrahydrofolate + N-Formyl-GAR  (cytosol)
   Genes: gva:HMPREF0424_1029

8. Phosphoribosylformylglycinamidine Synthase, EC 6.3.5.3
   N-Formyl-GAR + H2O + ATP + L-Glutamine → 5'-Phosphoribosylformylglycinamidine + ADP + Phosphate + L-Glutamate + H+  (cytosol)
   Genes: gva:HMPREF0424_1031

9. Phosphoribosylformylglycinamidine Cyclo-Ligase, EC 6.3.3.1
   ATP + 5'-Phosphoribosylformylglycinamidine ⇌ AIR + ADP + Phosphate + H+  (cytosol)
   Genes: gva:HMPREF0424_1033

10. 5-Amino-1-(5-Phospho-D-Ribosyl)Imidazole:Carbon-Dioxide Ligase (Adp-Forming), EC 6.3.4.18
   ATP + H2CO3 + AIR → 5-phosphoribosyl-5-carboxyaminoimidazole + ADP + Phosphate + 2 H+  (cytosol)
   Genes: gva:HMPREF0424_1039

11. IMP 1,2-hydrolase (decyclizing), EC 2.1.2.3, 3.5.4.10
   FAICAR → H2O + IMP  (cytosol)
   Genes: gva:HMPREF0424_0832

12. IMP dehydrogenase, EC 1.1.1.205
   IMP + H2O + NAD ⇌ NADH + H+ + XMP  (cytosol)
   Genes: bed:BTURN675_524 or gva:HMPREF0424_0814 or actw:F7P10_25440 or gva:HMPREF0424_1082

13. Gmp Synthetase, EC 6.3.4.1, 6.3.5.2
   ATP + NH3 + XMP → PPi + AMP + 3 H+ + GMP  (cytosol)
   Genes: gva:HMPREF0424_0626

14. Guanylate Kinase, EC 2.7.4.8
   ATP + H+ + GMP ⇌ ADP + GDP  (cytosol)
   Genes: gva:HMPREF0424_0915

15. GMP synthase, EC 6.3.5.2
   H2O + ATP + L-Glutamine + XMP → PPi + AMP + L-Glutamate + 3 H+ + GMP  (cytosol)
   Genes: gva:HMPREF0424_0626

16. ADENYLOSUCCINATE-SYNTHASE-RXN, EC 6.3.4.4
   GTP + L-Aspartate + IMP → Phosphate + GDP + 2 H+ + Adenylosuccinate  (cytosol)
   Genes: gva:HMPREF0424_0115

17. 6-N-(1,2-dicarboxyethyl)AMP AMP-lyase, EC 4.3.2.2
   Adenylosuccinate ⇌ AMP + Fumarate  (cytosol)
   Genes: gva:HMPREF0424_0707

18. 6-N-(1,2-Dicarboxyethyl)Amp Amp-Lyase, EC 4.3.2.2
   SAICAR ⇌ Fumarate + AICAR  (cytosol)
   Genes: gva:HMPREF0424_0707

19. Gtp Diphosphokinase, EC 2.7.6.5
   ATP + GTP ⇌ Guanosine 5'-triphosphate,3'-diphosphate + AMP + 2 H+  (cytosol)
   Genes: gva:HMPREF0424_1091 or gva:HMPREF0424_0704

20. Guanosine-5'-Triphosphate,3'-Diphosphate Pyrophosphatase, EC 3.6.1.11, 3.6.1.40
   H2O + Guanosine 5'-triphosphate,3'-diphosphate → Phosphate + H+ + Guanosine 3',5'-bis(diphosphate)  (cytosol)
   Genes: gva:HMPREF0424_0667

21. Guanosine-3',5'-bis(diphosphate) 3'-pyrophosphohydrolase, EC 3.1.7.2
   Guanosine 3',5'-bis(diphosphate) + H2O → PPi + GDP  (cytosol)
   Genes: gva:HMPREF0424_0704

22. 2'-Deoxyguanosine 5'-diphosphate:oxidized-thioredoxin, EC 1.17.4.1
   GDP + trdrd ⇌ dGDP + H2O + trdox  (cytosol)
   Genes: jpo:G7058_09485 or gva:HMPREF0424_0177 or naa:Nps_03390

23. Dgmp Phosphotransferase, EC 2.7.4.12, 2.7.4.8
   ATP + H+ + dGMP ⇌ ADP + dGDP  (cytosol)
   Genes: gva:HMPREF0424_0915

24. dATP:pyruvate O2-phosphotransferase, EC 2.7.1.40
   Phosphoenolpyruvate + H+ + dGDP ⇌ Pyruvate + dGTP  (cytosol)
   Genes: gva:HMPREF0424_0607

25. GTP:pyruvate 2-O-phosphotransferase, EC 2.7.1.40
   GDP + Phosphoenolpyruvate + H+ ⇌ Pyruvate + GTP  (cytosol)
   Genes: gva:HMPREF0424_0607

26. dATP:pyruvate 2-O-phosphotransferase, EC 2.7.1.40
   Phosphoenolpyruvate + H+ + dADP ⇌ dATP + Pyruvate  (cytosol)
   Genes: gva:HMPREF0424_0607

27. 2'-Deoxyguanosine 5'-triphosphate diphosphohydrolase, EC 3.6.1.-, 3.6.1.19
   dGTP + H2O → dGMP + PPi + 2 H+  (cytosol)
   Genes: gva:HMPREF0424_0340 or cst:CLOST_0588

28. dGTP triphosphohydrolase, EC 3.1.5.1
   H2O + dGTP ⇌ Deoxyguanosine + Triphosphate + H+  (cytosol)
   Genes: gva:HMPREF0424_1051

29. 2'-Deoxyadenosine 5'-diphosphate:oxidized-thioredoxin, EC 1.17.4.1
   ADP + trdrd ⇌ dADP + H2O + trdox  (cytosol)
   Genes: jpo:G7058_09485 or gva:HMPREF0424_0177 or naa:Nps_03390

30. Atp:Damp Phosphotransferase, EC 2.7.4.11, 2.7.4.3
   dAMP + ATP + H+ ⇌ ADP + dADP  (cytosol)
   Genes: gva:HMPREF0424_0272

31. Adenylokinase, EC 2.7.4.3
   ATP + AMP + H+ ⇌ 2 ADP  (cytosol)
   Genes: gva:HMPREF0424_0272

32. Allantoinase, EC 3.5.2.5
   (S)-(+)-allantoin + H2O → Allantoate + H+  (cytosol)
   Genes: gva:HMPREF0424_0775

33. Allantoate deiminase, EC 3.5.3.9
   H2O + 2 H+ + Allantoate ⇌ Ureidoglycine + CO2 + NH3  (cytosol)
   Genes: gva:HMPREF0424_0773

34. 3.6.4.9-RXN, EC 3.6.1.15, 3.6.1.3, 3.6.1.5
   H2O + ATP → ADP + Phosphate + H+  (cytosol)
   Genes: opr:Ocepr_0567 or cmq:B840_02390 or mbur:EQU24_09900 or cki:Calkr_2296

35. Amp Phosphoribohydrolase, EC 3.2.2.4
   H2O + AMP ⇌ alpha-D-Ribose 5-phosphate + Adenine  (cytosol)
   Genes: prag:EKN56_03970

36. ADENPRIBOSYLTRAN-RXN, EC 2.4.2.7, 2.4.2.8
   Adenine + PRPP → PPi + AMP + H+  (cytosol)
   Genes: syf:Synpcc7942_2454 or gva:HMPREF0424_1133 or gva:HMPREF0424_0834

37. N-Ribosyladenine Ribohydrolase, EC 3.2.2.1, 3.2.2.7
   Adenosine + H2O ⇌ Adenine + beta-D-Ribofuranose  (cytosol)
   Genes: gva:HMPREF0424_0577 or gvh:HMPREF9231_0670 or gvg:HMPREF0421_21146

38. Inosinase, EC 3.2.2.1, 3.2.2.2
   Inosine + H2O ⇌ HYXN + beta-D-Ribofuranose  (cytosol)
   Genes: gva:HMPREF0424_0577 or gvh:HMPREF9231_0670 or gvg:HMPREF0421_21146

39. Hypoxanthine Phosphoribosyltransferase, EC 2.4.2.8
   PRPP + HYXN → PPi + H+ + IMP  (cytosol)
   Genes: gva:HMPREF0424_1133

40. Guanosine ribohydrolase, EC 3.2.2.1
   Guanosine + H2O ⇌ Guanine + beta-D-Ribofuranose  (cytosol)
   Genes: gva:HMPREF0424_0577 or gvh:HMPREF9231_0670 or gvg:HMPREF0421_21146

41. Diphosphate 5-Phospho-Alpha-D-Ribosyltransferase, EC 2.4.2.22, 2.4.2.7, 2.4.2.8
   Guanine + PRPP → GMP + PPi + H+  (cytosol)
   Genes: gva:HMPREF0424_0364 or syf:Synpcc7942_2454 or gva:HMPREF0424_1133 or gva:HMPREF0424_0834

42. Phosphoribosylaminoimidazole-Succinocarboxamide Synthetase, EC 6.3.2.6
   5'-Phosphoribosyl-4-carboxy-5-aminoimidazole + ATP + L-Aspartate → SAICAR + ADP + Phosphate + 2 H+  (cytosol)
   Genes: gva:HMPREF0424_1030

43. RXN0-363, EC 3.2.2.1, 3.2.2.8
   Xanthosine + H2O ⇌ D-Ribose + XAN  (cytosol)
   Genes: gva:HMPREF0424_0577 or gvh:HMPREF9231_0670 or gvg:HMPREF0421_21146

44. Xmp:Pyrophosphate Phosphoribosyltransferase, EC 2.4.2.22, 2.4.2.8
   PRPP + XAN → XMP + PPi + H+  (cytosol)
   Genes: gva:HMPREF0424_0364 or gva:HMPREF0424_1133

45. 2'-Deoxyinosine-5'-triphosphate pyrophosphohydrolase, EC 3.6.1.-, 3.6.1.19
   dITP + H2O → dIMP + PPi + 2 H+  (cytosol)
   Genes: gva:HMPREF0424_0340 or cst:CLOST_0588

46. GTP diphosphohydrolase (diphosphate-forming), EC 3.6.1.19, 3.6.1.8
   H2O + GTP → PPi + 2 H+ + GMP  (cytosol)
   Genes: gva:HMPREF0424_0340 or cst:CLOST_0588

47. Inosine 5'-triphosphate pyrophosphohydrolase, EC 3.6.1.-, 3.6.1.19, 3.6.1.8
   ITP + H2O → PPi + 2 H+ + IMP  (cytosol)
   Genes: gva:HMPREF0424_0340 or cst:CLOST_0588

48. Glutamine Ribosylpyrophosphate 5-Phosphate Amidotransferase, EC 2.4.2.14
   H2O + L-Glutamine + PRPP → PPi + L-Glutamate + H+ + 5-Phosphoribosylamine  (cytosol)
   Genes: gva:HMPREF0424_1032

49. Phosphoribosylglycinamide Synthetase, EC 6.3.4.13
   5-Phosphoribosylamine + ATP + Glycine → GAR + ADP + Phosphate + H+  (cytosol)
   Genes: gva:HMPREF0424_1034

50. 5-carboxyamino-1-(5-phospho-D-ribosyl)imidazole carboxymutase, EC 5.4.99.18
   5'-Phosphoribosyl-4-carboxy-5-aminoimidazole → H+ + 5-phosphoribosyl-5-carboxyaminoimidazole  (cytosol)
   Genes: gva:HMPREF0424_1038

51. APS:ATP adenylyltransferase, EC 2.7.7.53
   ATP + APS → AppppA + Sulfate + H+  (cytosol)
   Genes: noy:EXE57_16890

52. P1,P4-Bis(5'-Adenosyl)-Tetraphosphate Adenylohydrolase, EC 3.6.1.17, 3.6.1.61
   H2O + AppppA ⇌ ATP + AMP + H+  (cytosol)
   Genes: pas:Pars_2202 or tth:TT_C1859

53. ADP:ATP adenylyltransferase, EC 2.7.7.53
   ATP + ADP → Phosphate + H+ + AppppA  (cytosol)
   Genes: noy:EXE57_16890

54. P1,P4-Bis(5'-nucleosyl)-tetraphosphate nucleotidohydrolase, EC 3.6.1.17
   XppppX + H2O → H+ + XMP + XTP  (cytosol)
   Genes: pas:Pars_2202 or tth:TT_C1859

55. XTP pyrophosphohydrolase, EC 3.6.1.-, 3.6.1.19, 3.6.1.66
   XTP + H2O → PPi + 2 H+ + XMP  (cytosol)
   Genes: gva:HMPREF0424_0340 or cst:CLOST_0588

56. Bis(5'-Nucleosyl)-Tetraphosphatase (Asymmetrical), EC 3.6.1.17
   GppppG + H2O → GTP + H+ + GMP  (cytosol)
   Genes: pas:Pars_2202 or tth:TT_C1859

Subsystem: Purine metabolism